One subsystem of AGORA2 Haemophilus influenzae 7P49H1, a genome-scale metabolic model of Haemophilus influenzae 7P49H1, version 2.01: 4 reactions and 6 genes.
Reactions are grouped by the subsystem they have in other AGORA2 strains.

reaction | equation | compartment | EC | gene rule | PMID
Arogenate dehydrogenase (NAD+) | L-Arogenate + NAD+ <-> CO2 + NADH + L-tyrosine | cytoplasm | 1.3.1.43 | 521005.3.1055_10_23.peg | -
Tyrosine Transaminase | 2-Oxoglutarate + L-tyrosine <-> 3-(4-hydroxyphenyl)pyruvate + L-glutamate | cytoplasm | 2.6.1.1, 2.6.1.5, 2.6.1.57, 2.6.1.9 | 521005.3.384_21.peg or 521005.3.443_17_20.peg or 521005.3.443_17_20.peg or 521005.3.523_21.peg or 521005.3.801_20.peg | -
prephenate dehydrogenase | NAD+ + Prephenate -> 3-(4-hydroxyphenyl)pyruvate + CO2 + NADH | cytoplasm | 1.3.1.12 | 521005.3.1055_10_23.peg | -
PrephenateNADP+ oxidoreductase(decarboxylating) | NADP+ + Prephenate -> 3-(4-hydroxyphenyl)pyruvate + CO2 + NADPH | cytoplasm | 1.3.1.13 | CGSHI7P49H1_RS03585 | -

Subsystem: Tyrosine metabolism